Cardiolipin Biosynthesis CL(18:4(6Z,9Z,12Z,15Z)/18:0/22:5(4Z,7Z,10Z,13Z,16Z)/20:4(5Z,8Z,11Z,14Z)) (SMP0219597)

Organism: Homo sapiens
Category: Metabolite Pathway / Metabolic

Summary:
Cardiolipin (CL) is an important component of the inner mitochondrial membrane where it constitutes about 20% of the total lipid composition. It is essential for the optimal function of numerous enzymes that are involved in mitochondrial energy metabolism (Wikipedia). Cardiolipin biosynthesis occurs mainly in the mitochondria, but there also exists an alternative synthesis route for CDP-diacylglycerol that takes place in the endoplasmic reticulum. This second route may supplement this pathway. All membrane-localized enzymes are coloured dark green in the image. First, dihydroxyacetone phosphate (or glycerone phosphate) from glycolysis is used by the cytosolic enzyme glycerol-3-phosphate dehydrogenase [NAD(+)] to synthesize sn-glycerol 3-phosphate. Second, the mitochondrial outer membrane enzyme glycerol-3-phosphate acyltransferase esterifies an acyl-group to the sn-1 position of sn-glycerol 3-phosphate to form 1-acyl-sn-glycerol 3-phosphate (lysophosphatidic acid or LPA). Third, the enzyme 1-acyl-sn-glycerol-3-phosphate acyltransferase converts LPA into phosphatidic acid (PA or 1,2-diacyl-sn-glycerol 3-phosphate) by esterifying an acyl-group to the sn-2 position of the glycerol backbone. PA is then transferred to the inner mitochondrial membrane to continue cardiolipin synthesis. Fourth, magnesium-dependent phosphatidate cytidylyltransferase catalyzes the conversion of PA into CDP-diacylglycerol. Fifth, CDP-diacylglycerol--glycerol-3-phosphate 3-phosphatidyltransferase synthesizes phosphatidylglycerophosphate (PGP). Sixth, phosphatidylglycerophosphatase and protein-tyrosine phosphatase dephosphorylates PGP to form phosphatidylglycerol (PG). Last, cardiolipin synthase catalyzes the synthesis of cardiolipin by transferring a phosphatidyl group from a second CDP-diacylglycerol to PG. It requires a divalent metal cation cofactor.

Reactions among these elements:
1. Dihydroxyacetone phosphate + NADH => Glycerol 3-phosphate + NAD; catalyst: Glycerol-3-phosphate dehydrogenase [NAD(+)], cytoplasmic (GPD1)
2. Stearidonoyl-CoA + Glycerol 3-phosphate => Coenzyme A + LysoPA(18:4(6Z,9Z,12Z,15Z)/0:0); catalyst: Glycerol-3-phosphate acyltransferase (GPAM)

Proteins:
Glycerol-3-phosphate dehydrogenase [NAD(+)], cytoplasmic (GPD1, P21695); 1-Acyl-sn-glycerol-3-phosphate acyltransferase epsilon (AGPAT5, Q9NUQ2); Phosphatidate cytidylyltransferase 2 (CDS2, O95674); CDP-diacylglycerol--glycerol-3-phosphate 3-phosphatidyltransferase, mitochondrial (PGS1, Q32NB8); Phosphatidylglycerophosphatase and protein-tyrosine phosphatase 1 (PTPMT1, Q8WUK0); Cardiolipin synthase (CRLS1, Q9UJA2); Glycerol-3-phosphate acyltransferase

Genes in the diagram:
GPAM

Metabolites:
CDP-DG(22:5(4Z,7Z,10Z,13Z,16Z)/20:4(5Z,8Z,11Z,14Z)); Coenzyme A; Cytidine monophosphate; Cytidine triphosphate; Dihydroxyacetone phosphate; Glycerol 3-phosphate; Hydrogen Ion; LysoPA(18:4(6Z,9Z,12Z,15Z)/0:0); NAD; NADH; PA(18:4(6Z,9Z,12Z,15Z)/18:0); PG(16:0/16:0); Phosphate; Pyrophosphate; Stearidonoyl-CoA; Stearoyl-CoA; Water

References:
PMID 16678169, PMID 21173190, PMID 22409430, PMID 18238778, PMID 16460752, PMID 24549054, PMID 7772607, PMID 14702039, PMID 17974005